Transport in Rhodotorula toruloides NP11 (part 5 of 7)
Subsystem of Rhodosporidium toruloides-GEM_v1.3.0 (ranaabarghout/kinGEMs), a genome-scale metabolic model of Rhodotorula toruloides NP11. It holds 1567 reactions and 129 genes.
The model file names no subsystems; reactions are grouped by the subsystem or pathway that their identifiers have in BiGG, VMH, KEGG or MetaCyc, so a group may be only a fragment of its pathway.

reaction | equation | compartment | EC | gene rule | PMID
t_0655_reverse | 1-phosphatidyl-1D-myo-inositol 4-phosphate (1-18:0, 2-18:1) [endoplasmic reticulum membrane] => 1-phosphatidyl-1D-myo-inositol 4-phosphate (1-18:0, 2-18:1) [cell envelope] | several | - | - | -
1-phosphatidyl-1D-myo-inositol 3,5-bisphosphate (1-16:0, 2-18:1) transport, vacuolar membrane-cytoplasm | 1-phosphatidyl-1D-myo-inositol 3,5-bisphosphate (1-16:0, 2-18:1) [vacuolar membrane] => 1-phosphatidyl-1D-myo-inositol 3,5-bisphosphate (1-16:0, 2-18:1) [cytoplasm] | several | - | - | -
r_3658_reverse | 1-phosphatidyl-1D-myo-inositol 3,5-bisphosphate (1-16:0, 2-18:1) [cytoplasm] => 1-phosphatidyl-1D-myo-inositol 3,5-bisphosphate (1-16:0, 2-18:1) [vacuolar membrane] | several | - | - | -
1-phosphatidyl-1D-myo-inositol 3,5-bisphosphate (1-16:0, 2-18:1) transport, vacuolar membrane-cell envelope | 1-phosphatidyl-1D-myo-inositol 3,5-bisphosphate (1-16:0, 2-18:1) [vacuolar membrane] => 1-phosphatidyl-1D-myo-inositol 3,5-bisphosphate (1-16:0, 2-18:1) [cell envelope] | several | - | - | -
r_3953_reverse | 1-phosphatidyl-1D-myo-inositol 3,5-bisphosphate (1-16:0, 2-18:1) [cell envelope] => 1-phosphatidyl-1D-myo-inositol 3,5-bisphosphate (1-16:0, 2-18:1) [vacuolar membrane] | several | - | - | -
1-phosphatidyl-1D-myo-inositol 3,5-bisphosphate (1-18:0, 2-18:1) transport, vacuolar membrane-cytoplasm | 1-phosphatidyl-1D-myo-inositol 3,5-bisphosphate (1-18:0, 2-18:1) [vacuolar membrane] => 1-phosphatidyl-1D-myo-inositol 3,5-bisphosphate (1-18:0, 2-18:1) [cytoplasm] | several | - | - | -
r_3660_reverse | 1-phosphatidyl-1D-myo-inositol 3,5-bisphosphate (1-18:0, 2-18:1) [cytoplasm] => 1-phosphatidyl-1D-myo-inositol 3,5-bisphosphate (1-18:0, 2-18:1) [vacuolar membrane] | several | - | - | -
1-phosphatidyl-1D-myo-inositol 3,5-bisphosphate (1-18:0, 2-18:1) transport, vacuolar membrane-cell envelope | 1-phosphatidyl-1D-myo-inositol 3,5-bisphosphate (1-18:0, 2-18:1) [vacuolar membrane] => 1-phosphatidyl-1D-myo-inositol 3,5-bisphosphate (1-18:0, 2-18:1) [cell envelope] | several | - | - | -
r_3955_reverse | 1-phosphatidyl-1D-myo-inositol 3,5-bisphosphate (1-18:0, 2-18:1) [cell envelope] => 1-phosphatidyl-1D-myo-inositol 3,5-bisphosphate (1-18:0, 2-18:1) [vacuolar membrane] | several | - | - | -
cerotic acid transport, ER membrane-lipid particle | cerotic acid [endoplasmic reticulum membrane] => cerotic acid [lipid particle] | several | - | - | -
r_3684_reverse | cerotic acid [lipid particle] => cerotic acid [endoplasmic reticulum membrane] | several | - | - | -
cerotic acid transport, ER membrane-ER | cerotic acid [endoplasmic reticulum membrane] => cerotic acid [endoplasmic reticulum] | several | - | - | -
r_3938_reverse | cerotic acid [endoplasmic reticulum] => cerotic acid [endoplasmic reticulum membrane] | several | - | - | -
r_3902_reverse | cerotic acid [endoplasmic reticulum membrane] => cerotic acid [cell envelope] | several | - | - | -
cerotic acid transport, cell envelope-ER membrane | cerotic acid [cell envelope] => cerotic acid [endoplasmic reticulum membrane] | several | - | - | -
TAG (1-16:0, 2-18:1, 3-16:0) transport, ER membrane-lipid particle | triglyceride (1-16:0, 2-18:1, 3-16:0) [endoplasmic reticulum membrane] => triglyceride (1-16:0, 2-18:1, 3-16:0) [lipid particle] | several | - | - | -
r_3701_reverse | triglyceride (1-16:0, 2-18:1, 3-16:0) [lipid particle] => triglyceride (1-16:0, 2-18:1, 3-16:0) [endoplasmic reticulum membrane] | several | - | - | -
triglyceride (1-16:0, 2-18:1, 3-16:0) [endoplasmic reticulum membrane] SLIME rxn | triglyceride (1-16:0, 2-18:1, 3-16:0) [endoplasmic reticulum membrane] => 0.83335 triglyceride backbone [cytoplasm] + 0.51284 C16:0 chain [cytoplasm] + 0.28246 C18:1 chain [cytoplasm] | several | - | - | -
r_4038_reverse | triglyceride backbone [cytoplasm] => triglyceride backbone [endoplasmic reticulum membrane] | several | - | - | -
triglyceride transport, ER membrane-cytoplasm | triglyceride backbone [endoplasmic reticulum membrane] => triglyceride backbone [cytoplasm] | several | - | - | -
TAG (1-16:0, 2-18:1, 3-18:0) transport, ER membrane-lipid particle | triglyceride (1-16:0, 2-18:1, 3-18:0) [endoplasmic reticulum membrane] => triglyceride (1-16:0, 2-18:1, 3-18:0) [lipid particle] | several | - | - | -
r_3703_reverse | triglyceride (1-16:0, 2-18:1, 3-18:0) [lipid particle] => triglyceride (1-16:0, 2-18:1, 3-18:0) [endoplasmic reticulum membrane] | several | - | - | -
triglyceride (1-16:0, 2-18:1, 3-18:0) [endoplasmic reticulum membrane] SLIME rxn | triglyceride (1-16:0, 2-18:1, 3-18:0) [endoplasmic reticulum membrane] => 0.86141 triglyceride backbone [cytoplasm] + 0.25642 C16:0 chain [cytoplasm] + 0.28448 C18:0 chain [cytoplasm] + 0.28246 C18:1 chain [cytoplasm] | several | - | - | -
TAG (1-16:0, 2-18:1, 3-18:1) transport, ER membrane-lipid particle | triglyceride (1-16:0, 2-18:1, 3-18:1) [endoplasmic reticulum membrane] => triglyceride (1-16:0, 2-18:1, 3-18:1) [lipid particle] | several | - | - | -
r_3704_reverse | triglyceride (1-16:0, 2-18:1, 3-18:1) [lipid particle] => triglyceride (1-16:0, 2-18:1, 3-18:1) [endoplasmic reticulum membrane] | several | - | - | -
triglyceride (1-16:0, 2-18:1, 3-18:1) [endoplasmic reticulum membrane] SLIME rxn | triglyceride (1-16:0, 2-18:1, 3-18:1) [endoplasmic reticulum membrane] => 0.85939 triglyceride backbone [cytoplasm] + 0.25642 C16:0 chain [cytoplasm] + 0.56492 C18:1 chain [cytoplasm] | several | - | - | -
TAG (1-18:0, 2-18:1, 3-16:0) transport, ER membrane-lipid particle | triglyceride (1-18:0, 2-18:1, 3-16:0) [endoplasmic reticulum membrane] => triglyceride (1-18:0, 2-18:1, 3-16:0) [lipid particle] | several | - | - | -
r_3709_reverse | triglyceride (1-18:0, 2-18:1, 3-16:0) [lipid particle] => triglyceride (1-18:0, 2-18:1, 3-16:0) [endoplasmic reticulum membrane] | several | - | - | -
triglyceride (1-18:0, 2-18:1, 3-16:0) [endoplasmic reticulum membrane] SLIME rxn | triglyceride (1-18:0, 2-18:1, 3-16:0) [endoplasmic reticulum membrane] => 0.86141 triglyceride backbone [cytoplasm] + 0.25642 C16:0 chain [cytoplasm] + 0.28448 C18:0 chain [cytoplasm] + 0.28246 C18:1 chain [cytoplasm] | several | - | - | -
TAG (1-18:0, 2-18:1, 3-18:0) transport, ER membrane-lipid particle | triglyceride (1-18:0, 2-18:1, 3-18:0) [endoplasmic reticulum membrane] => triglyceride (1-18:0, 2-18:1, 3-18:0) [lipid particle] | several | - | - | -
r_3711_reverse | triglyceride (1-18:0, 2-18:1, 3-18:0) [lipid particle] => triglyceride (1-18:0, 2-18:1, 3-18:0) [endoplasmic reticulum membrane] | several | - | - | -
triglyceride (1-18:0, 2-18:1, 3-18:0) [endoplasmic reticulum membrane] SLIME rxn | triglyceride (1-18:0, 2-18:1, 3-18:0) [endoplasmic reticulum membrane] => 0.88947 triglyceride backbone [cytoplasm] + 0.56896 C18:0 chain [cytoplasm] + 0.28246 C18:1 chain [cytoplasm] | several | - | - | -
TAG (1-18:0, 2-18:1, 3-18:1) transport, ER membrane-lipid particle | triglyceride (1-18:0, 2-18:1, 3-18:1) [endoplasmic reticulum membrane] => triglyceride (1-18:0, 2-18:1, 3-18:1) [lipid particle] | several | - | - | -
r_3712_reverse | triglyceride (1-18:0, 2-18:1, 3-18:1) [lipid particle] => triglyceride (1-18:0, 2-18:1, 3-18:1) [endoplasmic reticulum membrane] | several | - | - | -
triglyceride (1-18:0, 2-18:1, 3-18:1) [endoplasmic reticulum membrane] SLIME rxn | triglyceride (1-18:0, 2-18:1, 3-18:1) [endoplasmic reticulum membrane] => 0.88745 triglyceride backbone [cytoplasm] + 0.28448 C18:0 chain [cytoplasm] + 0.56492 C18:1 chain [cytoplasm] | several | - | - | -
ergosteryl palmitoleate transport, ER membrane-lipid particle | ergosteryl palmitoleate [endoplasmic reticulum membrane] => ergosteryl palmitoleate [lipid particle] | several | - | - | -
r_3721_reverse | ergosteryl palmitoleate [lipid particle] => ergosteryl palmitoleate [endoplasmic reticulum membrane] | several | - | - | -
ergosteryl oleate transport, ER membrane-lipid particle | ergosteryl oleate [endoplasmic reticulum membrane] => ergosteryl oleate [lipid particle] | several | - | - | -
r_3722_reverse | ergosteryl oleate [lipid particle] => ergosteryl oleate [endoplasmic reticulum membrane] | several | - | - | -
episteryl palmitoleate transport, ER membrane-lipid particle | episteryl palmitoleate [endoplasmic reticulum membrane] => episteryl palmitoleate [lipid particle] | several | - | - | -
r_3723_reverse | episteryl palmitoleate [lipid particle] => episteryl palmitoleate [endoplasmic reticulum membrane] | several | - | - | -
episteryl oleate transport, ER membrane-lipid particle | episteryl oleate [endoplasmic reticulum membrane] => episteryl oleate [lipid particle] | several | - | - | -
r_3724_reverse | episteryl oleate [lipid particle] => episteryl oleate [endoplasmic reticulum membrane] | several | - | - | -
fecosteryl palmitoleate transport, ER membrane-lipid particle | fecosteryl palmitoleate [endoplasmic reticulum membrane] => fecosteryl palmitoleate [lipid particle] | several | - | - | -
r_3725_reverse | fecosteryl palmitoleate [lipid particle] => fecosteryl palmitoleate [endoplasmic reticulum membrane] | several | - | - | -
fecosteryl oleate transport, ER membrane-lipid particle | fecosteryl oleate [endoplasmic reticulum membrane] => fecosteryl oleate [lipid particle] | several | - | - | -
r_3726_reverse | fecosteryl oleate [lipid particle] => fecosteryl oleate [endoplasmic reticulum membrane] | several | - | - | -
lanosteryl palmitoleate transport, ER membrane-lipid particle | lanosteryl palmitoleate [endoplasmic reticulum membrane] => lanosteryl palmitoleate [lipid particle] | several | - | - | -
r_3727_reverse | lanosteryl palmitoleate [lipid particle] => lanosteryl palmitoleate [endoplasmic reticulum membrane] | several | - | - | -
lanosteryl oleate transport, ER membrane-lipid particle | lanosteryl oleate [endoplasmic reticulum membrane] => lanosteryl oleate [lipid particle] | several | - | - | -
r_3728_reverse | lanosteryl oleate [lipid particle] => lanosteryl oleate [endoplasmic reticulum membrane] | several | - | - | -
zymosteryl palmitoleate transport, ER membrane-lipid particle | zymosteryl palmitoleate [endoplasmic reticulum membrane] => zymosteryl palmitoleate [lipid particle] | several | - | - | -
r_3729_reverse | zymosteryl palmitoleate [lipid particle] => zymosteryl palmitoleate [endoplasmic reticulum membrane] | several | - | - | -
zymosteryl palmitoleate transport, ER membrane-cell envelope | zymosteryl palmitoleate [endoplasmic reticulum membrane] => zymosteryl palmitoleate [cell envelope] | several | - | - | -
r_3927_reverse | zymosteryl palmitoleate [cell envelope] => zymosteryl palmitoleate [endoplasmic reticulum membrane] | several | - | - | -
zymosteryl oleate transport, ER membrane-lipid particle | zymosteryl oleate [endoplasmic reticulum membrane] => zymosteryl oleate [lipid particle] | several | - | - | -
r_3730_reverse | zymosteryl oleate [lipid particle] => zymosteryl oleate [endoplasmic reticulum membrane] | several | - | - | -
zymosteryl oleate transport, ER membrane-cell envelope | zymosteryl oleate [endoplasmic reticulum membrane] => zymosteryl oleate [cell envelope] | several | - | - | -
r_3928_reverse | zymosteryl oleate [cell envelope] => zymosteryl oleate [endoplasmic reticulum membrane] | several | - | - | -
phosphatidylcholine (1-16:0, 2-18:1) transport, ER membrane-lipid particle | phosphatidylcholine (1-16:0, 2-18:1) [endoplasmic reticulum membrane] => phosphatidylcholine (1-16:0, 2-18:1) [lipid particle] | several | - | - | -
r_3735_reverse | phosphatidylcholine (1-16:0, 2-18:1) [lipid particle] => phosphatidylcholine (1-16:0, 2-18:1) [endoplasmic reticulum membrane] | several | - | - | -
phosphatidylcholine (1-16:0, 2-18:1) transport, ER membrane-mitochondrial membrane | phosphatidylcholine (1-16:0, 2-18:1) [endoplasmic reticulum membrane] => phosphatidylcholine (1-16:0, 2-18:1) [mitochondrial membrane] | several | - | - | -
r_3785_reverse | phosphatidylcholine (1-16:0, 2-18:1) [mitochondrial membrane] => phosphatidylcholine (1-16:0, 2-18:1) [endoplasmic reticulum membrane] | several | - | - | -
phosphatidylcholine (1-16:0, 2-18:1) transport, ER membrane-cell envelope | phosphatidylcholine (1-16:0, 2-18:1) [endoplasmic reticulum membrane] => phosphatidylcholine (1-16:0, 2-18:1) [cell envelope] | several | - | - | -
r_3881_reverse | phosphatidylcholine (1-16:0, 2-18:1) [cell envelope] => phosphatidylcholine (1-16:0, 2-18:1) [endoplasmic reticulum membrane] | several | - | - | -
phosphatidylcholine (1-16:0, 2-18:1) [endoplasmic reticulum membrane] SLIME rxn | phosphatidylcholine (1-16:0, 2-18:1) [endoplasmic reticulum membrane] => 0.74407 phosphatidylcholine backbone [cytoplasm] + 0.25642 C16:0 chain [cytoplasm] + 0.28246 C18:1 chain [cytoplasm] | several | - | - | -
r_3996_reverse | phosphatidylcholine backbone [cytoplasm] => phosphatidylcholine backbone [endoplasmic reticulum membrane] | several | - | - | -
phosphatidylcholine transport, ER membrane-cytoplasm | phosphatidylcholine backbone [endoplasmic reticulum membrane] => phosphatidylcholine backbone [cytoplasm] | several | - | - | -
phosphatidylcholine (1-18:0, 2-18:1) transport, ER membrane-lipid particle | phosphatidylcholine (1-18:0, 2-18:1) [endoplasmic reticulum membrane] => phosphatidylcholine (1-18:0, 2-18:1) [lipid particle] | several | - | - | -
r_3737_reverse | phosphatidylcholine (1-18:0, 2-18:1) [lipid particle] => phosphatidylcholine (1-18:0, 2-18:1) [endoplasmic reticulum membrane] | several | - | - | -
phosphatidylcholine (1-18:0, 2-18:1) transport, ER membrane-mitochondrial membrane | phosphatidylcholine (1-18:0, 2-18:1) [endoplasmic reticulum membrane] => phosphatidylcholine (1-18:0, 2-18:1) [mitochondrial membrane] | several | - | - | -
r_3787_reverse | phosphatidylcholine (1-18:0, 2-18:1) [mitochondrial membrane] => phosphatidylcholine (1-18:0, 2-18:1) [endoplasmic reticulum membrane] | several | - | - | -
phosphatidylcholine (1-18:0, 2-18:1) transport, ER membrane-cell envelope | phosphatidylcholine (1-18:0, 2-18:1) [endoplasmic reticulum membrane] => phosphatidylcholine (1-18:0, 2-18:1) [cell envelope] | several | - | - | -
r_3883_reverse | phosphatidylcholine (1-18:0, 2-18:1) [cell envelope] => phosphatidylcholine (1-18:0, 2-18:1) [endoplasmic reticulum membrane] | several | - | - | -
phosphatidylcholine (1-18:0, 2-18:1) [endoplasmic reticulum membrane] SLIME rxn | phosphatidylcholine (1-18:0, 2-18:1) [endoplasmic reticulum membrane] => 0.77213 phosphatidylcholine backbone [cytoplasm] + 0.28448 C18:0 chain [cytoplasm] + 0.28246 C18:1 chain [cytoplasm] | several | - | - | -
phosphatidylethanolamine (1-16:0, 2-18:1) transport, ER membrane-lipid particle | phosphatidylethanolamine (1-16:0, 2-18:1) [endoplasmic reticulum membrane] => phosphatidylethanolamine (1-16:0, 2-18:1) [lipid particle] | several | - | - | -
r_3743_reverse | phosphatidylethanolamine (1-16:0, 2-18:1) [lipid particle] => phosphatidylethanolamine (1-16:0, 2-18:1) [endoplasmic reticulum membrane] | several | - | - | -
phosphatidylethanolamine (1-16:0, 2-18:1) transport, ER membrane-cell envelope | phosphatidylethanolamine (1-16:0, 2-18:1) [endoplasmic reticulum membrane] => phosphatidylethanolamine (1-16:0, 2-18:1) [cell envelope] | several | - | - | -
r_3889_reverse | phosphatidylethanolamine (1-16:0, 2-18:1) [cell envelope] => phosphatidylethanolamine (1-16:0, 2-18:1) [endoplasmic reticulum membrane] | several | - | - | -
phosphatidylethanolamine (1-16:0, 2-18:1) transport, ER membrane-mitochondrial membrane | phosphatidylethanolamine (1-16:0, 2-18:1) [endoplasmic reticulum membrane] => phosphatidylethanolamine (1-16:0, 2-18:1) [mitochondrial membrane] | several | - | - | -
t_0754_reverse | phosphatidylethanolamine (1-16:0, 2-18:1) [mitochondrial membrane] => phosphatidylethanolamine (1-16:0, 2-18:1) [endoplasmic reticulum membrane] | several | - | - | -
phosphatidylethanolamine (1-16:0, 2-18:1) transport, ER membrane-vacuolar membrane | phosphatidylethanolamine (1-16:0, 2-18:1) [endoplasmic reticulum membrane] => phosphatidylethanolamine (1-16:0, 2-18:1) [vacuolar membrane] | several | - | - | -
t_0760_reverse | phosphatidylethanolamine (1-16:0, 2-18:1) [vacuolar membrane] => phosphatidylethanolamine (1-16:0, 2-18:1) [endoplasmic reticulum membrane] | several | - | - | -
phosphatidylethanolamine (1-16:0, 2-18:1) [endoplasmic reticulum membrane] SLIME rxn | phosphatidylethanolamine (1-16:0, 2-18:1) [endoplasmic reticulum membrane] => 0.71799 phosphatidylethanolamine backbone [cytoplasm] + 0.25642 C16:0 chain [cytoplasm] + 0.28246 C18:1 chain [cytoplasm] | several | - | - | -
r_4005_reverse | phosphatidylethanolamine backbone [cytoplasm] => phosphatidylethanolamine backbone [endoplasmic reticulum membrane] | several | - | - | -
phosphatidylethanolamine transport, ER membrane-cytoplasm | phosphatidylethanolamine backbone [endoplasmic reticulum membrane] => phosphatidylethanolamine backbone [cytoplasm] | several | - | - | -
phosphatidylethanolamine (1-18:0, 2-18:1) transport, ER membrane-lipid particle | phosphatidylethanolamine (1-18:0, 2-18:1) [endoplasmic reticulum membrane] => phosphatidylethanolamine (1-18:0, 2-18:1) [lipid particle] | several | - | - | -
r_3745_reverse | phosphatidylethanolamine (1-18:0, 2-18:1) [lipid particle] => phosphatidylethanolamine (1-18:0, 2-18:1) [endoplasmic reticulum membrane] | several | - | - | -
phosphatidylethanolamine (1-18:0, 2-18:1) transport, ER membrane-cell envelope | phosphatidylethanolamine (1-18:0, 2-18:1) [endoplasmic reticulum membrane] => phosphatidylethanolamine (1-18:0, 2-18:1) [cell envelope] | several | - | - | -
r_3891_reverse | phosphatidylethanolamine (1-18:0, 2-18:1) [cell envelope] => phosphatidylethanolamine (1-18:0, 2-18:1) [endoplasmic reticulum membrane] | several | - | - | -
phosphatidylethanolamine (1-18:0, 2-18:1) transport, ER membrane-mitochondrial membrane | phosphatidylethanolamine (1-18:0, 2-18:1) [endoplasmic reticulum membrane] => phosphatidylethanolamine (1-18:0, 2-18:1) [mitochondrial membrane] | several | - | - | -
t_0757_reverse | phosphatidylethanolamine (1-18:0, 2-18:1) [mitochondrial membrane] => phosphatidylethanolamine (1-18:0, 2-18:1) [endoplasmic reticulum membrane] | several | - | - | -
phosphatidylethanolamine (1-18:0, 2-18:1) transport, ER membrane-vacuolar membrane | phosphatidylethanolamine (1-18:0, 2-18:1) [endoplasmic reticulum membrane] => phosphatidylethanolamine (1-18:0, 2-18:1) [vacuolar membrane] | several | - | - | -
t_0763_reverse | phosphatidylethanolamine (1-18:0, 2-18:1) [vacuolar membrane] => phosphatidylethanolamine (1-18:0, 2-18:1) [endoplasmic reticulum membrane] | several | - | - | -
phosphatidylethanolamine (1-18:0, 2-18:1) [endoplasmic reticulum membrane] SLIME rxn | phosphatidylethanolamine (1-18:0, 2-18:1) [endoplasmic reticulum membrane] => 0.74605 phosphatidylethanolamine backbone [cytoplasm] + 0.28448 C18:0 chain [cytoplasm] + 0.28246 C18:1 chain [cytoplasm] | several | - | - | -
1-acylglycerophosphocholine (16:0) transport, ER membrane-lipid particle | 1-acylglycerophosphocholine (16:0) [endoplasmic reticulum membrane] => 1-acylglycerophosphocholine (16:0) [lipid particle] | several | - | - | -
r_3747_reverse | 1-acylglycerophosphocholine (16:0) [lipid particle] => 1-acylglycerophosphocholine (16:0) [endoplasmic reticulum membrane] | several | - | - | -
1-acylglycerophosphocholine (18:0) transport, ER membrane-lipid particle | 1-acylglycerophosphocholine (18:0) [endoplasmic reticulum membrane] => 1-acylglycerophosphocholine (18:0) [lipid particle] | several | - | - | -
r_3749_reverse | 1-acylglycerophosphocholine (18:0) [lipid particle] => 1-acylglycerophosphocholine (18:0) [endoplasmic reticulum membrane] | several | - | - | -
1-acylglycerophosphoethanolamine (16:0) transport, ER membrane-lipid particle | 1-acylglycerophosphoethanolamine (16:0) [endoplasmic reticulum membrane] => 1-acylglycerophosphoethanolamine (16:0) [lipid particle] | several | - | - | -
r_3751_reverse | 1-acylglycerophosphoethanolamine (16:0) [lipid particle] => 1-acylglycerophosphoethanolamine (16:0) [endoplasmic reticulum membrane] | several | - | - | -
1-acylglycerophosphoethanolamine (18:0) transport, ER membrane-lipid particle | 1-acylglycerophosphoethanolamine (18:0) [endoplasmic reticulum membrane] => 1-acylglycerophosphoethanolamine (18:0) [lipid particle] | several | - | - | -
r_3753_reverse | 1-acylglycerophosphoethanolamine (18:0) [lipid particle] => 1-acylglycerophosphoethanolamine (18:0) [endoplasmic reticulum membrane] | several | - | - | -
phosphatidate (1-16:0, 2-18:1) transport, ER membrane-mitochondrial membrane | phosphatidate (1-16:0, 2-18:1) [endoplasmic reticulum membrane] => phosphatidate (1-16:0, 2-18:1) [mitochondrial membrane] | several | - | - | -
r_3763_reverse | phosphatidate (1-16:0, 2-18:1) [mitochondrial membrane] => phosphatidate (1-16:0, 2-18:1) [endoplasmic reticulum membrane] | several | - | - | -
phosphatidate (1-16:0, 2-18:1) transport, ER membrane-Golgi membrane | phosphatidate (1-16:0, 2-18:1) [endoplasmic reticulum membrane] => phosphatidate (1-16:0, 2-18:1) [Golgi membrane] | several | - | - | -
r_3801_reverse | phosphatidate (1-16:0, 2-18:1) [Golgi membrane] => phosphatidate (1-16:0, 2-18:1) [endoplasmic reticulum membrane] | several | - | - | -
phosphatidate (1-16:0, 2-18:1) transport, ER membrane-vacuolar membrane | phosphatidate (1-16:0, 2-18:1) [endoplasmic reticulum membrane] => phosphatidate (1-16:0, 2-18:1) [vacuolar membrane] | several | - | - | -
r_3833_reverse | phosphatidate (1-16:0, 2-18:1) [vacuolar membrane] => phosphatidate (1-16:0, 2-18:1) [endoplasmic reticulum membrane] | several | - | - | -
phosphatidate (1-16:0, 2-18:1) transport, ER membrane-cell envelope | phosphatidate (1-16:0, 2-18:1) [endoplasmic reticulum membrane] => phosphatidate (1-16:0, 2-18:1) [cell envelope] | several | - | - | -
t_0694_reverse | phosphatidate (1-16:0, 2-18:1) [cell envelope] => phosphatidate (1-16:0, 2-18:1) [endoplasmic reticulum membrane] | several | - | - | -
phosphatidate (1-16:0, 2-18:1) transport, ER membrane-lipid particle | phosphatidate (1-16:0, 2-18:1) [endoplasmic reticulum membrane] => phosphatidate (1-16:0, 2-18:1) [lipid particle] | several | - | - | -
t_0718_reverse | phosphatidate (1-16:0, 2-18:1) [lipid particle] => phosphatidate (1-16:0, 2-18:1) [endoplasmic reticulum membrane] | several | - | - | -
phosphatidyl-L-serine (1-16:0, 2-18:1) transport, ER membrane-mitochondrial membrane | phosphatidyl-L-serine (1-16:0, 2-18:1) [endoplasmic reticulum membrane] => phosphatidyl-L-serine (1-16:0, 2-18:1) [mitochondrial membrane] | several | - | - | -
r_3769_reverse | phosphatidyl-L-serine (1-16:0, 2-18:1) [mitochondrial membrane] => phosphatidyl-L-serine (1-16:0, 2-18:1) [endoplasmic reticulum membrane] | several | - | - | -
phosphatidyl-L-serine (1-16:0, 2-18:1) transport, ER membrane-vacuolar membrane | phosphatidyl-L-serine (1-16:0, 2-18:1) [endoplasmic reticulum membrane] => phosphatidyl-L-serine (1-16:0, 2-18:1) [vacuolar membrane] | several | - | - | -
r_3849_reverse | phosphatidyl-L-serine (1-16:0, 2-18:1) [vacuolar membrane] => phosphatidyl-L-serine (1-16:0, 2-18:1) [endoplasmic reticulum membrane] | several | - | - | -
phosphatidyl-L-serine (1-16:0, 2-18:1) transport, ER membrane-cell envelope | phosphatidyl-L-serine (1-16:0, 2-18:1) [endoplasmic reticulum membrane] => phosphatidyl-L-serine (1-16:0, 2-18:1) [cell envelope] | several | - | - | -
r_3897_reverse | phosphatidyl-L-serine (1-16:0, 2-18:1) [cell envelope] => phosphatidyl-L-serine (1-16:0, 2-18:1) [endoplasmic reticulum membrane] | several | - | - | -
phosphatidyl-L-serine (1-16:0, 2-18:1) [endoplasmic reticulum membrane] SLIME rxn | phosphatidyl-L-serine (1-16:0, 2-18:1) [endoplasmic reticulum membrane] => 0.762 phosphatidyl-L-serine backbone [endoplasmic reticulum membrane] + 0.25642 C16:0 chain [cytoplasm] + 0.28246 C18:1 chain [cytoplasm] | several | - | - | -
phosphatidyl-L-serine transport, ER membrane-cytoplasm | phosphatidyl-L-serine backbone [endoplasmic reticulum membrane] => phosphatidyl-L-serine backbone [cytoplasm] | several | - | - | -
r_3987_reverse | phosphatidyl-L-serine backbone [cytoplasm] => phosphatidyl-L-serine backbone [endoplasmic reticulum membrane] | several | - | - | -
phosphatidyl-L-serine (1-18:0, 2-18:1) transport, ER membrane-mitochondrial membrane | phosphatidyl-L-serine (1-18:0, 2-18:1) [endoplasmic reticulum membrane] => phosphatidyl-L-serine (1-18:0, 2-18:1) [mitochondrial membrane] | several | - | - | -
r_3771_reverse | phosphatidyl-L-serine (1-18:0, 2-18:1) [mitochondrial membrane] => phosphatidyl-L-serine (1-18:0, 2-18:1) [endoplasmic reticulum membrane] | several | - | - | -
phosphatidyl-L-serine (1-18:0, 2-18:1) transport, ER membrane-vacuolar membrane | phosphatidyl-L-serine (1-18:0, 2-18:1) [endoplasmic reticulum membrane] => phosphatidyl-L-serine (1-18:0, 2-18:1) [vacuolar membrane] | several | - | - | -
r_3851_reverse | phosphatidyl-L-serine (1-18:0, 2-18:1) [vacuolar membrane] => phosphatidyl-L-serine (1-18:0, 2-18:1) [endoplasmic reticulum membrane] | several | - | - | -
phosphatidyl-L-serine (1-18:0, 2-18:1) transport, ER membrane-cell envelope | phosphatidyl-L-serine (1-18:0, 2-18:1) [endoplasmic reticulum membrane] => phosphatidyl-L-serine (1-18:0, 2-18:1) [cell envelope] | several | - | - | -
r_3899_reverse | phosphatidyl-L-serine (1-18:0, 2-18:1) [cell envelope] => phosphatidyl-L-serine (1-18:0, 2-18:1) [endoplasmic reticulum membrane] | several | - | - | -
phosphatidyl-L-serine (1-18:0, 2-18:1) [endoplasmic reticulum membrane] SLIME rxn | phosphatidyl-L-serine (1-18:0, 2-18:1) [endoplasmic reticulum membrane] => 0.79006 phosphatidyl-L-serine backbone [endoplasmic reticulum membrane] + 0.28448 C18:0 chain [cytoplasm] + 0.28246 C18:1 chain [cytoplasm] | several | - | - | -
phosphatidate (1-18:0, 2-18:1) transport, ER membrane-Golgi membrane | phosphatidate (1-18:0, 2-18:1) [endoplasmic reticulum membrane] => phosphatidate (1-18:0, 2-18:1) [Golgi membrane] | several | - | - | -
r_3803_reverse | phosphatidate (1-18:0, 2-18:1) [Golgi membrane] => phosphatidate (1-18:0, 2-18:1) [endoplasmic reticulum membrane] | several | - | - | -
phosphatidate (1-18:0, 2-18:1) transport, ER membrane-vacuolar membrane | phosphatidate (1-18:0, 2-18:1) [endoplasmic reticulum membrane] => phosphatidate (1-18:0, 2-18:1) [vacuolar membrane] | several | - | - | -
r_3835_reverse | phosphatidate (1-18:0, 2-18:1) [vacuolar membrane] => phosphatidate (1-18:0, 2-18:1) [endoplasmic reticulum membrane] | several | - | - | -
phosphatidate (1-18:0, 2-18:1) transport, ER membrane-cell envelope | phosphatidate (1-18:0, 2-18:1) [endoplasmic reticulum membrane] => phosphatidate (1-18:0, 2-18:1) [cell envelope] | several | - | - | -
t_0697_reverse | phosphatidate (1-18:0, 2-18:1) [cell envelope] => phosphatidate (1-18:0, 2-18:1) [endoplasmic reticulum membrane] | several | - | - | -
phosphatidate (1-18:0, 2-18:1) transport, ER membrane-mitochondrial membrane | phosphatidate (1-18:0, 2-18:1) [endoplasmic reticulum membrane] => phosphatidate (1-18:0, 2-18:1) [mitochondrial membrane] | several | - | - | -
t_0709_reverse | phosphatidate (1-18:0, 2-18:1) [mitochondrial membrane] => phosphatidate (1-18:0, 2-18:1) [endoplasmic reticulum membrane] | several | - | - | -
phosphatidate (1-18:0, 2-18:1) transport, ER membrane-lipid particle | phosphatidate (1-18:0, 2-18:1) [endoplasmic reticulum membrane] => phosphatidate (1-18:0, 2-18:1) [lipid particle] | several | - | - | -
t_0721_reverse | phosphatidate (1-18:0, 2-18:1) [lipid particle] => phosphatidate (1-18:0, 2-18:1) [endoplasmic reticulum membrane] | several | - | - | -
1-phosphatidyl-1D-myo-inositol (1-16:0, 2-18:1) transport, ER membrane-Golgi membrane | 1-phosphatidyl-1D-myo-inositol (1-16:0, 2-18:1) [endoplasmic reticulum membrane] => 1-phosphatidyl-1D-myo-inositol (1-16:0, 2-18:1) [Golgi membrane] | several | - | - | -
r_3809_reverse | 1-phosphatidyl-1D-myo-inositol (1-16:0, 2-18:1) [Golgi membrane] => 1-phosphatidyl-1D-myo-inositol (1-16:0, 2-18:1) [endoplasmic reticulum membrane] | several | - | - | -
1-phosphatidyl-1D-myo-inositol (1-16:0, 2-18:1) transport, ER membrane-vacuolar membrane | 1-phosphatidyl-1D-myo-inositol (1-16:0, 2-18:1) [endoplasmic reticulum membrane] => 1-phosphatidyl-1D-myo-inositol (1-16:0, 2-18:1) [vacuolar membrane] | several | - | - | -
r_3841_reverse | 1-phosphatidyl-1D-myo-inositol (1-16:0, 2-18:1) [vacuolar membrane] => 1-phosphatidyl-1D-myo-inositol (1-16:0, 2-18:1) [endoplasmic reticulum membrane] | several | - | - | -
1-phosphatidyl-1D-myo-inositol (1-16:0, 2-18:1) transport, ER membrane-cell envelope | 1-phosphatidyl-1D-myo-inositol (1-16:0, 2-18:1) [endoplasmic reticulum membrane] => 1-phosphatidyl-1D-myo-inositol (1-16:0, 2-18:1) [cell envelope] | several | - | - | -
r_3873_reverse | 1-phosphatidyl-1D-myo-inositol (1-16:0, 2-18:1) [cell envelope] => 1-phosphatidyl-1D-myo-inositol (1-16:0, 2-18:1) [endoplasmic reticulum membrane] | several | - | - | -
1-phosphatidyl-1D-myo-inositol (1-16:0, 2-18:1) transport, ER membrane-nucleus | 1-phosphatidyl-1D-myo-inositol (1-16:0, 2-18:1) [endoplasmic reticulum membrane] => 1-phosphatidyl-1D-myo-inositol (1-16:0, 2-18:1) [nucleus] | several | - | - | -
r_3933_reverse | 1-phosphatidyl-1D-myo-inositol (1-16:0, 2-18:1) [nucleus] => 1-phosphatidyl-1D-myo-inositol (1-16:0, 2-18:1) [endoplasmic reticulum membrane] | several | - | - | -
1-phosphatidyl-1D-myo-inositol (1-16:0, 2-18:1) transport, ER membrane-cytoplasm | 1-phosphatidyl-1D-myo-inositol (1-16:0, 2-18:1) [endoplasmic reticulum membrane] => 1-phosphatidyl-1D-myo-inositol (1-16:0, 2-18:1) [cytoplasm] | several | - | - | -
t_0574_reverse | 1-phosphatidyl-1D-myo-inositol (1-16:0, 2-18:1) [cytoplasm] => 1-phosphatidyl-1D-myo-inositol (1-16:0, 2-18:1) [endoplasmic reticulum membrane] | several | - | - | -
1-phosphatidyl-1D-myo-inositol (1-16:0, 2-18:1) [endoplasmic reticulum membrane] SLIME rxn | 1-phosphatidyl-1D-myo-inositol (1-16:0, 2-18:1) [endoplasmic reticulum membrane] => 0.83706 1-phosphatidyl-1D-myo-inositol backbone [cytoplasm] + 0.25642 C16:0 chain [cytoplasm] + 0.28246 C18:1 chain [cytoplasm] | several | - | - | -
1-phosphatidyl-1D-myo-inositol (1-18:0, 2-18:1) transport, ER membrane-Golgi membrane | 1-phosphatidyl-1D-myo-inositol (1-18:0, 2-18:1) [endoplasmic reticulum membrane] => 1-phosphatidyl-1D-myo-inositol (1-18:0, 2-18:1) [Golgi membrane] | several | - | - | -
r_3811_reverse | 1-phosphatidyl-1D-myo-inositol (1-18:0, 2-18:1) [Golgi membrane] => 1-phosphatidyl-1D-myo-inositol (1-18:0, 2-18:1) [endoplasmic reticulum membrane] | several | - | - | -
1-phosphatidyl-1D-myo-inositol (1-18:0, 2-18:1) transport, ER membrane-vacuolar membrane | 1-phosphatidyl-1D-myo-inositol (1-18:0, 2-18:1) [endoplasmic reticulum membrane] => 1-phosphatidyl-1D-myo-inositol (1-18:0, 2-18:1) [vacuolar membrane] | several | - | - | -
r_3843_reverse | 1-phosphatidyl-1D-myo-inositol (1-18:0, 2-18:1) [vacuolar membrane] => 1-phosphatidyl-1D-myo-inositol (1-18:0, 2-18:1) [endoplasmic reticulum membrane] | several | - | - | -
1-phosphatidyl-1D-myo-inositol (1-18:0, 2-18:1) transport, ER membrane-cell envelope | 1-phosphatidyl-1D-myo-inositol (1-18:0, 2-18:1) [endoplasmic reticulum membrane] => 1-phosphatidyl-1D-myo-inositol (1-18:0, 2-18:1) [cell envelope] | several | - | - | -
r_3875_reverse | 1-phosphatidyl-1D-myo-inositol (1-18:0, 2-18:1) [cell envelope] => 1-phosphatidyl-1D-myo-inositol (1-18:0, 2-18:1) [endoplasmic reticulum membrane] | several | - | - | -
1-phosphatidyl-1D-myo-inositol (1-18:0, 2-18:1) transport, ER membrane-nucleus | 1-phosphatidyl-1D-myo-inositol (1-18:0, 2-18:1) [endoplasmic reticulum membrane] => 1-phosphatidyl-1D-myo-inositol (1-18:0, 2-18:1) [nucleus] | several | - | - | -
r_3935_reverse | 1-phosphatidyl-1D-myo-inositol (1-18:0, 2-18:1) [nucleus] => 1-phosphatidyl-1D-myo-inositol (1-18:0, 2-18:1) [endoplasmic reticulum membrane] | several | - | - | -
1-phosphatidyl-1D-myo-inositol (1-18:0, 2-18:1) transport, ER membrane-cytoplasm | 1-phosphatidyl-1D-myo-inositol (1-18:0, 2-18:1) [endoplasmic reticulum membrane] => 1-phosphatidyl-1D-myo-inositol (1-18:0, 2-18:1) [cytoplasm] | several | - | - | -
t_0577_reverse | 1-phosphatidyl-1D-myo-inositol (1-18:0, 2-18:1) [cytoplasm] => 1-phosphatidyl-1D-myo-inositol (1-18:0, 2-18:1) [endoplasmic reticulum membrane] | several | - | - | -
1-phosphatidyl-1D-myo-inositol (1-18:0, 2-18:1) [endoplasmic reticulum membrane] SLIME rxn | 1-phosphatidyl-1D-myo-inositol (1-18:0, 2-18:1) [endoplasmic reticulum membrane] => 0.86512 1-phosphatidyl-1D-myo-inositol backbone [cytoplasm] + 0.28448 C18:0 chain [cytoplasm] + 0.28246 C18:1 chain [cytoplasm] | several | - | - | -
1-phosphatidyl-1D-myo-inositol 3-phosphate (1-16:0, 2-18:1) transport, vacuolar membrane-Golgi membrane | 1-phosphatidyl-1D-myo-inositol 3-phosphate (1-16:0, 2-18:1) [vacuolar membrane] => 1-phosphatidyl-1D-myo-inositol 3-phosphate (1-16:0, 2-18:1) [Golgi membrane] | several | - | - | -
r_3945_reverse | 1-phosphatidyl-1D-myo-inositol 3-phosphate (1-16:0, 2-18:1) [Golgi membrane] => 1-phosphatidyl-1D-myo-inositol 3-phosphate (1-16:0, 2-18:1) [vacuolar membrane] | several | - | - | -
1-phosphatidyl-1D-myo-inositol 3-phosphate (1-16:0, 2-18:1) transport, vacuolar membrane-endoplasmic reticulum membrane | 1-phosphatidyl-1D-myo-inositol 3-phosphate (1-16:0, 2-18:1) [vacuolar membrane] => 1-phosphatidyl-1D-myo-inositol 3-phosphate (1-16:0, 2-18:1) [endoplasmic reticulum membrane] | several | - | - | -
t_0616_reverse | 1-phosphatidyl-1D-myo-inositol 3-phosphate (1-16:0, 2-18:1) [endoplasmic reticulum membrane] => 1-phosphatidyl-1D-myo-inositol 3-phosphate (1-16:0, 2-18:1) [vacuolar membrane] | several | - | - | -
1-phosphatidyl-1D-myo-inositol 3-phosphate (1-18:0, 2-18:1) transport, vacuolar membrane-Golgi membrane | 1-phosphatidyl-1D-myo-inositol 3-phosphate (1-18:0, 2-18:1) [vacuolar membrane] => 1-phosphatidyl-1D-myo-inositol 3-phosphate (1-18:0, 2-18:1) [Golgi membrane] | several | - | - | -
r_3947_reverse | 1-phosphatidyl-1D-myo-inositol 3-phosphate (1-18:0, 2-18:1) [Golgi membrane] => 1-phosphatidyl-1D-myo-inositol 3-phosphate (1-18:0, 2-18:1) [vacuolar membrane] | several | - | - | -
1-phosphatidyl-1D-myo-inositol 3-phosphate (1-18:0, 2-18:1) transport, vacuolar membrane-endoplasmic reticulum membrane | 1-phosphatidyl-1D-myo-inositol 3-phosphate (1-18:0, 2-18:1) [vacuolar membrane] => 1-phosphatidyl-1D-myo-inositol 3-phosphate (1-18:0, 2-18:1) [endoplasmic reticulum membrane] | several | - | - | -
t_0619_reverse | 1-phosphatidyl-1D-myo-inositol 3-phosphate (1-18:0, 2-18:1) [endoplasmic reticulum membrane] => 1-phosphatidyl-1D-myo-inositol 3-phosphate (1-18:0, 2-18:1) [vacuolar membrane] | several | - | - | -
heme a transport | heme a [mitochondrion] => heme a [cytoplasm] | several | - | - | -
r_4040_reverse | heme a [cytoplasm] => heme a [mitochondrion] | several | - | - | -
Probable metabolite transport protein YBR241C | D-fructose [cytoplasm] => D-fructose [vacuole] | several | - | RHTO_00074 or RHTO_00839 | -
r_4168_reverse | D-fructose [vacuole] => D-fructose [cytoplasm] | several | - | RHTO_00074 or RHTO_00839 | -
Probable metabolite transport protein YBR241C | D-galactose [cytoplasm] => D-galactose [vacuole] | several | - | RHTO_00074 or RHTO_00839 | -
r_4169_reverse | D-galactose [vacuole] => D-galactose [cytoplasm] | several | - | RHTO_00074 or RHTO_00839 | -
Probable ATP-dependent permease | cholesterol [endoplasmic reticulum] => cholesterol [endoplasmic reticulum membrane] | several | - | RHTO_00266 | -
r_4174_reverse | cholesterol [endoplasmic reticulum membrane] => cholesterol [endoplasmic reticulum] | several | - | RHTO_00266 | -
Manganese-transporting ATPase 1 (EC 3.6.3.-) | ATP [cytoplasm] + H2O [cytoplasm] + Mn(2+) [cytoplasm] => ADP [cytoplasm] + H+ [cytoplasm] + phosphate [cytoplasm] + Mn(2+) [endoplasmic reticulum] | several | 3.6.3.- | RHTO_07284 | -
r_4181_reverse | ADP [cytoplasm] + H+ [cytoplasm] + phosphate [cytoplasm] + Mn(2+) [endoplasmic reticulum] => ATP [cytoplasm] + H2O [cytoplasm] + Mn(2+) [cytoplasm] | several | - | RHTO_07284 | -